alpha-Linolenic acid metabolism - Cronobacter malonaticus CMCC45402
KEGG pathway csi00592
Organism: Cronobacter malonaticus CMCC45402 (Prokaryotes > Bacteria > Enterobacteria > Cronobacter)
Projected from a reference pathway through KEGG orthologs, so not all of it need apply to this organism.
Class: Metabolism > Lipid metabolism

Reactions:
* 3-Oxo-OPC8-CoA => OPC6-CoA. OPC6-CoA + Acetyl-CoA <=> CoA + 3-Oxo-OPC8-CoA (R07891, EC 2.3.1.16). Catalysed by acetyl-CoA acyltransferase: P262_05428, P262_01735.
* 3-Oxo-OPC6-CoA => OPC4-CoA. OPC4-CoA + Acetyl-CoA <=> CoA + 3-Oxo-OPC6-CoA (R07895, EC 2.3.1.16). Catalysed by acetyl-CoA acyltransferase: P262_05428, P262_01735.
* 3-Oxo-OPC4-CoA => (+)-7-Isojasmonic acid CoA. (+)-7-Isojasmonic acid CoA + Acetyl-CoA <=> CoA + 3-Oxo-OPC4-CoA (R07899, EC 2.3.1.16). Catalysed by acetyl-CoA acyltransferase: P262_05428, P262_01735.
* Phosphatidylcholine => (9Z,12Z,15Z)-Octadecatrienoic acid. Phosphatidylcholine + H2O <=> 1-Acyl-sn-glycero-3-phosphocholine + (9Z,12Z,15Z)-Octadecatrienoic acid (R07859, EC 3.1.1.4). Catalysed by phospholipase A1/A2: P262_05457.
* Phosphatidylcholine => (9Z,12Z,15Z)-Octadecatrienoic acid. Phosphatidylcholine + H2O <=> 2-Acyl-sn-glycero-3-phosphocholine + (9Z,12Z,15Z)-Octadecatrienoic acid (R07860, EC 3.1.1.32). Catalysed by phospholipase A1/A2: P262_05457.
